AGORA2 Helicobacter pylori Hp P 1: Inositol phosphate metabolism
Organism: Helicobacter pylori Hp P 1
3 reactions and 4 genes.
Reactions are grouped by the subsystem they have in other AGORA2 strains.

1. Inositol-1, 4, 5-Trisphosphate 3-Kinase
   ATP + 1D-myo-inositol 1,4,5-trisphosphate(6-) -> ADP + H+ + 1D-myo-inositol 1,3,4,5-tetrakisphosphate(8-)  (cytoplasm)
   Genes: WP_000833907.1 or AYS54_RS02725

2. myo-Inositol-hexakisphosphate 6-phosphohydrolase
   H2O + myo-inositol hexakisphosphate(12-) <-> myo-inositol 1,3,4,5,6-pentakisphosphate(10-) + phosphate  (cytoplasm)
   Genes: AYS54_RS04230

3. ATP:1-phosphatidyl-1D-myo-inositol-4-phosphate 5-phosphotransferase
   ATP + 1-phosphatidyl-1D-myo-inositol 4-phosphate(3-) <-> ADP + H+ + phosphatidylinositol 4,5-bisphosphate  (cytoplasm)
   Genes: WP_001164277.1

Genes: WP_000833907.1, AYS54_RS02725, AYS54_RS04230, WP_001164277.1